Nicotinate and nicotinamide metabolism in an organism or community that the file does not name
Subsystem of bin83.mdl (vicru93/Community-scale-metabolic-modelling-in-AD), a genome-scale metabolic model of an organism or community that the file does not name. It holds 5 reactions and 4 genes.
The model file names no subsystems; reactions are grouped by the subsystem or pathway that their identifiers have in BiGG, VMH, KEGG or MetaCyc, so a group may be only a fragment of its pathway.

1. Nicotinamide ribonucleotide phosphohydrolase (rxn01670_c0), EC 3.1.3.5
   H2O + Nicotinamide ribonucleotide → Phosphate + N-Ribosylnicotinamide  (cytosol)
   Genes: bin83.fa_assembly.RAST.CDS.517 and bin83.fa_assembly.RAST.CDS.517_mRNA

2. ATP:NAD+ 2'-phosphotransferase (rxn00077_c0), EC 2.7.1.23
   ATP + NAD ⇌ NADP + ADP + H+  (cytosol)
   Genes: bin83.fa_assembly.RAST.CDS.749_mRNA and bin83.fa_assembly.RAST.CDS.749

3. NAD+ glycohydrolase (rxn00075_c0), EC 3.2.2.6, 3.2.2.5
   Nicotinamide + ADPribose + H+ → H2O + NAD  (cytosol)

4. Nicotinate D-ribonucleotide:diphosphate phosphoribosyltransferase (rxn01265_c0), EC 2.4.2.11
   Niacin + PRPP → PPi + Nicotinate ribonucleotide  (cytosol)

5. Nicotinate D-ribonucleotide phosphohydrolase (rxn02400_c0), EC 3.1.3.5
   H2O + Nicotinate ribonucleotide → Phosphate + Nicotinate D-ribonucleoside  (cytosol)
   Genes: bin83.fa_assembly.RAST.CDS.517 and bin83.fa_assembly.RAST.CDS.517_mRNA